Valine, leucine and isoleucine degradation in Gardnerella vaginalis
Subsystem of 2702.463 (emmamglass/bacterialvaginosis_interactions), a genome-scale metabolic model of Gardnerella vaginalis. It holds 4 reactions and 3 genes.
The model file names no subsystems; reactions are grouped by the subsystem or pathway that their identifiers have in BiGG, VMH, KEGG or MetaCyc, so a group may be only a fragment of its pathway.
Gene identifiers with a prefix, such as gvh:HMPREF9231_0304, appear to be sequence matches in KEGG and can belong to other species.

1. Propionyl-Coa Carboxylase, EC 6.4.1.3
   ATP + Propionyl-CoA + H2CO3 => ADP + Phosphate + D-methylmalonyl-CoA + H+  (cytosol)
   Genes: gvh:HMPREF9231_0304 or gvg:HMPREF0421_21230

2. Valine Transaminase, EC 2.6.1.42, 2.6.1.6
   2-Oxoglutarate + L-Valine <=> L-Glutamate + 3-Methyl-2-oxobutanoate  (cytosol)
   Genes: gvg:HMPREF0421_20722

3. Isoleucine Transaminase, EC 2.6.1.42
   L-Isoleucine + 2-Oxoglutarate <=> 3MOP + L-Glutamate  (cytosol)
   Genes: gvg:HMPREF0421_20722

4. BRANCHED-CHAINAMINOTRANSFERLEU-RXN, EC 2.6.1.42, 2.6.1.6, 2.6.1.67
   L-Leucine + 2-Oxoglutarate <=> 4MOP + L-Glutamate  (cytosol)
   Genes: gvg:HMPREF0421_20722

Genes: gvh:HMPREF9231_0304, gvg:HMPREF0421_21230, gvg:HMPREF0421_20722